One subsystem of model_Lplantarum_diamond_sampler (BioSystemsUM/merlinv4_paper), a genome-scale metabolic model of Lactiplantibacillus plantarum WCFS1: 3 reactions and 2 genes.

1. 4-Carboxy-2-hydroxy-6-methoxy-6-oxohexa-2,4-dienoate <=> 2-Pyrone-4,6-dicarboxylate + Methanol
   4-Carboxy-2-hydroxy-6-methoxy-6-oxohexa-2,4-dienoate <-> 2-Pyrone-4,6-dicarboxylate + Methanol  (inside)
   KEGG R09274

2. 2,3-Dihydroxybenzoate <=> Catechol + CO2, EC 4.1.1.46
   2,3-Dihydroxybenzoate <-> Catechol + CO2  (inside)
   Genes: lp_3427
   KEGG R00821

3. Benzoyl phosphate + H2O <=> Benzoate + Orthophosphate, EC 3.6.1.7
   H2O + Benzoyl phosphate <-> Benzoate + Orthophosphate  (inside)
   Genes: lp_1554
   KEGG R01421

Genes: lp_3427, lp_1554

Subsystem: Aminobenzoate degradation